Glycine and Serine Metabolism in Serratia rubidaea 1122
Subsystem of EMBL GEMs Serratia rubidaea 1122, a genome-scale metabolic model of Serratia rubidaea 1122. It holds 13 reactions and 23 genes.
The model file names no subsystems; reactions are grouped by the subsystem or pathway that their identifiers have in BiGG, VMH, KEGG or MetaCyc, so a group may be only a fragment of its pathway.

1. Alanine glyoxylate aminotransferase  irreversible, EC 2.6.1.44
   L-Alanine + Glyoxylate <=> Glycine + Pyruvate  (cytosol)
   Genes: WP_061324175.1

2. Glycine hydroxymethyltransferase, reversible, EC 2.1.2.1
   L-Serine + 5,6,7,8-Tetrahydrofolate <=> Glycine + H2O + 5,10-Methylenetetrahydrofolate  (cytosol)
   Genes: WP_015673433.1 or WP_061322709.1

3. Glycine C-acetyltransferase, EC 2.3.1.37
   Acetyl-CoA + Glycine <=> L-2-Amino-3-oxobutanoate + CoA  (cytosol)
   Genes: WP_061321854.1 or WP_082763332.1

4. D-serine dehydrogenase
   NADP+ + D-Serine <=> 2-Aminomalonate semialdehyde + H+ + NADPH  (cytosol)
   Genes: ydfG

5. L-serine dehydrogenase, EC 1.1.1.276
   NADP+ + L-Serine <=> 2-Aminomalonate semialdehyde + H+ + NADPH  (cytosol)
   Genes: ydfG or WP_061323876.1

6. Glycerate kinase, EC 2.7.1.31
   ATP + (R)-Glycerate => D-Glycerate 2-phosphate + ADP + H+  (cytosol)
   Genes: WP_061324793.1 or WP_061324960.1

7. Phosphoglycerate dehydrogenase, EC 1.1.1.95
   3-Phospho-D-glycerate + NAD+ => 3-Phosphohydroxypyruvate + H+ + NADH  (cytosol)
   Genes: serA or WP_061324507.1

8. Phosphoserine transaminase, EC 2.6.1.52
   3-Phosphohydroxypyruvate + L-Glutamate => 2-Oxoglutarate + O-Phospho-L-serine  (cytosol)
   Genes: serC

9. Phosphoserine phosphatase (L-serine), EC 3.1.3.3
   H2O + O-Phospho-L-serine => Phosphate + L-Serine  (cytosol)
   Genes: yrfG or I6G83_RS20115 or serB or WP_061324500.1

10. L-serine deaminase, EC 4.3.1.19
   L-Serine => Ammonium + Pyruvate  (cytosol)
   Genes: sdaA or WP_061321876.1 or WP_061322713.1 or WP_061323828.1 or WP_061324497.1 or (sdaA and WP_061324497.1)

11. Phospho-L-serine phosphatase (periplasmic), EC 3.1.3.3
   H2O + O-Phospho-L-serine => Phosphate + L-Serine  (periplasm)

12. D-serine deaminase, EC 4.3.1.18
   D-Serine => Ammonium + Pyruvate  (cytosol)
   Genes: WP_061323913.1

13. L-threonine dehydrogenase, EC 1.1.1.103
   NAD+ + L-Threonine => L-2-Amino-3-oxobutanoate + H+ + NADH  (cytosol)
   Genes: tdh

Genes: WP_061324175.1, ydfG, WP_015673433.1, WP_061322709.1, WP_061321854.1, WP_082763332.1, WP_061324793.1, WP_061324960.1, WP_061323876.1, serA, WP_061324507.1, serC, yrfG, I6G83_RS20115, serB, WP_061324500.1, WP_061323913.1, sdaA, WP_061321876.1, WP_061322713.1, WP_061323828.1, WP_061324497.1, tdh